Glycolysis / Gluconeogenesis in Helicobacter pylori oki673
Subsystem of 1382925.3 (emmamglass/PATHGENN), a genome-scale metabolic model of Helicobacter pylori oki673. It holds 16 reactions and 20 genes.
The model file names no subsystems; reactions are grouped by the subsystem or pathway that their identifiers have in BiGG, VMH, KEGG or MetaCyc, so a group may be only a fragment of its pathway.
The model names genes by KEGG entries, such as lok:Loa_02491. These are probably homologs, not this organism's own genes.

reaction | equation | compartment | EC | gene rule | PMID
rxn30338_c: Acetyl-Coa Synthetase | ATP + CoA + Acetate -> PPi + AMP + Acetyl-CoA + H+ | cytosol | 6.2.1.1 | lok:Loa_02491 | -
rxn35453_c: pyruvate synthase | CoA + Pyruvate + 2 Oxidizedferredoxin <-> CO2 + Acetyl-CoA + H+ + 2 Reducedferredoxin | cytosol | 1.2.7.-, 1.2.7.1 | hpyg:HPOKI673_05505 or hpye:HPOKI154_05525 or hhp:HPSH112_05500 or hpye:HPOKI154_03025 or hpyg:HPOKI673_05515 or hca:HPPC18_02840 | -
rxn38359_c: ATP:alpha-D-glucose 6-phosphotransferase | ATP + ALPHA-D-GLUCOSE <-> ADP + H+ + 6-O-phosphonato-alpha-D-glucopyranose | cytosol | 2.7.1.1, 2.7.1.2 | hps:HPSH_05665 | -
rxn38399_c: RXN-6182 | 6-O-phosphonato-alpha-D-glucopyranose <-> 6-O-phosphonato-beta-D-fructofuranose | cytosol | 5.3.1.9 | hpo:HMPREF4655_21357 | -
rxn30665_c: D-fructose 1,6-diphosphatase | 1,6-di-O-phosphonato-beta-D-fructofuranose + H2O <-> 6-O-phosphonato-beta-D-fructofuranose + Phosphate | cytosol | 3.1.3.11 | hpyg:HPOKI673_07755 | -
rxn33404_c: Glucokinase | ATP + beta-D-Glucose <-> ADP + H+ + beta-D-Glucose 6-phosphate | cytosol | 2.7.1.1, 2.7.1.2 | hps:HPSH_05665 | -
rxn34220_c: Glucose-6-Phosphate Isomerase | D-glucose-6-phosphate <-> beta-D-Glucose 6-phosphate | cytosol | 5.1.3.15, 5.3.1.9 | hpo:HMPREF4655_21357 | -
rxn33486_c: Glucose-6-Phosphate Isomerase | beta-D-Glucose 6-phosphate <-> D-fructose-6-phosphate | cytosol | 5.3.1.9 | hpo:HMPREF4655_21357 | -
rxn35234_c: 2-Phospho-D-glycerate 2,3-phosphomutase | 3-Phosphoglycerate <-> 2-Phospho-D-glycerate | cytosol | 5.4.2.1, 5.4.2.11, 5.4.2.12 | hpye:HPOKI154_04950 | -
rxn37953_c: 14-3-2-protein | 2-Phospho-D-glycerate <-> Phosphoenolpyruvate + H2O | cytosol | 4.2.1.11 | hpyg:HPOKI673_00850 | -
rxn38097_c: 1,6-Diphosphofructose aldolase | 1,6-di-O-phosphonato-beta-D-fructofuranose <-> Glycerone-phosphate + Glyceraldehyde3-phosphate | cytosol | 4.1.2.13 | hhp:HPSH112_00860 | -
rxn33035_c: Triosephosphate Isomerase | Glyceraldehyde3-phosphate <-> Glycerone-phosphate | cytosol | 5.3.1.1 | hpye:HPOKI154_01045 | -
rxn38113_c: 3-phosphoglyceraldehyde dehydrogenase | NAD + Phosphate + Glyceraldehyde3-phosphate <-> 1,3-Bisphospho-D-glycerate + NADH + H+ | cytosol | 1.2.1.12, 1.2.1.59 | hpyg:HPOKI673_06790 or hpyg:HPOKI673_04665 | -
rxn38257_c: 3-PGK | ATP + 3-Phosphoglycerate <-> ADP + 1,3-Bisphospho-D-glycerate | cytosol | 2.7.2.3 | hpye:HPOKI154_06810 | -
rxn33867_c: Phosphoglucomutase | Glucose-1-phosphate <-> D-glucose-6-phosphate | cytosol | 5.4.2.2, 5.4.2.5 | hpye:HPOKI154_06445 or stur:STURON_00823 | -
rxn38034_c: ALCOHOL-DEHYDROG-RXN | Ethanol + NAD <-> NADH + H+ + Acetaldehyde | cytosol | 1.1.1.1, 1.1.1.71 | hya:HY04AAS1_1631 | -

Genes: lok:Loa_02491, hps:HPSH_05665, hpyg:HPOKI673_06790, hpyg:HPOKI673_04665, hpyg:HPOKI673_05505, hpye:HPOKI154_05525, hhp:HPSH112_05500, hpye:HPOKI154_03025, hpyg:HPOKI673_05515, hca:HPPC18_02840, hpyg:HPOKI673_00850, hpye:HPOKI154_01045, hpyg:HPOKI673_07755, hpye:HPOKI154_04950, hhp:HPSH112_00860, hpye:HPOKI154_06445, stur:STURON_00823, hpye:HPOKI154_06810, hpo:HMPREF4655_21357, hya:HY04AAS1_1631